L-alanine biosynthesis I in an organism or community that the file does not name
Subsystem of DF (cumbof/muODE), a genome-scale metabolic model of an organism or community that the file does not name. It holds 3 reactions and 1 gene.

- 2-Oxoglutarate + L-Leucine <=> L-Glutamate + 4MOP in the cytosol. L-Leucine:2-oxoglutarate aminotransferase (EC 2.6.1.42), encoded by CP102279_1_1214.
- 2-Oxoglutarate + L-Valine <=> L-Glutamate + 3-Methyl-2-oxobutanoate in the cytosol. L-Valine:2-oxoglutarate aminotransferase (EC 2.6.1.42), encoded by CP102279_1_1214.
- 2-Oxoglutarate + L-Isoleucine <=> L-Glutamate + 3MOP in the cytosol. L-Isoleucine:2-oxoglutarate aminotransferase (EC 2.6.1.42), encoded by CP102279_1_1214.